Retinol metabolism in Microcystis aeruginosa PCC 9807
Subsystem of Microcystis_aeruginosa_PCC_9807_net_KBase_model (jackmeersman/ComputationalBiologyResearch), a genome-scale metabolic model of Microcystis aeruginosa PCC 9807. It holds 4 reactions and 3 genes.
The model file names no subsystems; reactions are grouped by the subsystem or pathway that their identifiers have in BiGG, VMH, KEGG or MetaCyc, so a group may be only a fragment of its pathway.

reaction | equation | compartment | EC | gene rule | PMID
rxn01701_c0: Palmitoyl-CoA:retinol O-acyltransferase | Palmitoyl-CoA + Retinol <=> CoA + Retinol palmitate | cytosol_0 | 2.3.1.76 | kb|g.24954.CDS.2704 | -
rxn06160_c0: Acyl-CoA:retinol O-acyltransferase | Retinol + Acyl-CoA <=> CoA + H+ + Retinyl ester | cytosol_0 | 2.3.1.76 | kb|g.24954.CDS.2704 | -
rxn01530_c0: Retinol:NAD+ oxidoreductase | NAD + Retinol <=> NADH + H+ + Retinal | cytosol_0 | 1.1.1.1, 1.1.1.105 | kb|g.24954.CDS.40 or kb|g.24954.CDS.147 | -
rxn11892_c0: Palmitoyl-CoA:retinol O-acyltransferase | Palmitoyl-CoA + 11-cis-Retinol <=> CoA + 11-cis-Retinyl palmitate | cytosol_0 | 2.3.1.76 | kb|g.24954.CDS.2704 | -